tetrahydromonapterin biosynthesis in an organism or community that the file does not name
Subsystem of L_lactis_3A (DriesClose/Validation-PaRMMoSaHN), a genome-scale metabolic model of an organism or community that the file does not name. It holds 5 reactions and 1 gene.

- H2O + GTP → 2 H+ + Formate + 7,8-Dihydroneopterin 3'-triphosphate in the cytosol. GTP 7,8-8,9-dihydrolase (EC 3.5.4.16), encoded by EABAIN_06155.
- H2O + Formamidopyrimidine nucleoside triphosphate ⇌ H+ + Formate + 2,5-Diaminopyrimidine nucleoside triphosphate in the cytosol. formamidopyrimidine nucleoside triphosphate amidohydrolase (EC 3.5.4.16), encoded by EABAIN_06155.
- 2,5-Diaminopyrimidine nucleoside triphosphate ⇌ 2,5-Diamino-6-(5'-triphosphoryl-3',4'-trihydroxy-2'-oxopentyl)- amino-4-oxopyrimidine in the cytosol. 2,5-Diaminopyrimidine nucleoside triphosphate mutase (EC 3.5.4.16), encoded by EABAIN_06155.
- 2,5-Diamino-6-(5'-triphosphoryl-3',4'-trihydroxy-2'-oxopentyl)- amino-4-oxopyrimidine → H2O + 7,8-Dihydroneopterin 3'-triphosphate in the cytosol. 2-Amino-4-hydroxy-6-(erythro-1,2,3-trihydroxypropyl) dihydropteridine triphosphate hydrolase (EC 3.5.4.16), encoded by EABAIN_06155.
- H2O + GTP → H+ + Formamidopyrimidine nucleoside triphosphate in the cytosol. GTP 8,9-hydrolase (EC 3.5.4.16), encoded by EABAIN_06155.